One subsystem of Rubrobacter xylanophilus DSM 9941 (ModelSEED/ProjectNotebooks), a genome-scale metabolic model of Rubrobacter xylanophilus DSM 9941: 12 reactions and 10 genes.
The model file names no subsystems; reactions are grouped by the subsystem or pathway that their identifiers have in BiGG, VMH, KEGG or MetaCyc, so a group may be only a fragment of its pathway.

- ATP + PAN ⇌ 4-phosphopantothenate + ADP in the cytosol. ATP:pantothenate 4'-phosphotransferase (EC 2.7.1.33), encoded by GAP.
- 4-phosphopantothenate + ATP + L-Cysteine → (R)-4'-Phosphopantothenoyl-L-cysteine + PPi + AMP in the cytosol. (R)-4'-Phosphopantothenate:L-cysteine ligase (EC 6.3.2.5, 6.3.2.51), encoded by peg_14 or peg_1355.
- H+ + (R)-4'-Phosphopantothenoyl-L-cysteine → Phosphopantetheine + CO2 in the cytosol. N-[(R)-4'-Phosphopantothenoyl]-L-cysteine carboxy-lyase (EC 4.1.1.36), encoded by peg_14 or peg_1355.
- ACP + H2O ⇌ Phosphopantetheine + apo-ACP in the cytosol. [Acyl-carrier-protein] 4'-pantetheine-phosphohydrolase (EC 3.1.4.14), encoded by GAP.
- Phosphopantetheine + ATP ⇌ PPi + Dephospho-CoA in the cytosol. ATP:pantetheine-4'-phosphate adenylyltransferase (EC 2.7.7.3), encoded by peg_1261.
- ATP + Dephospho-CoA → ADP + CoA in the cytosol. ATP:dephospho-CoA 3'-phosphotransferase (EC 2.7.1.24), encoded by GAP.
- apo-ACP + CoA ⇌ Adenosine 3-5-bisphosphate + ACP in the cytosol. CoA:apo-[acyl-carrier-protein] pantetheinephosphotransferase (EC 2.7.8.-, 2.7.8.7), encoded by peg_728.
- 4-phosphopantothenate + L-Cysteine + CTP → (R)-4'-Phosphopantothenoyl-L-cysteine + PPi + CMP in the cytosol. phosphopantothenate-cysteine ligase (EC 6.3.2.5), encoded by peg_14 or peg_1355.
- H+ + NADPH + ALCTT ⇌ NADP + 2,3-Dihydroxy-isovalerate in the cytosol. 2,3-Dihydroxy-3-methylbutanoate:NADP+ oxidoreductase (isomerizing) (EC 1.1.1.86), encoded by peg_2735.
- 2,3-Dihydroxy-isovalerate → 3-Methyl-2-oxobutanoate + H2O in the cytosol. 2,3-Dihydroxy-3-methylbutanoate hydro-lyase (EC 4.2.1.9), encoded by peg_761 or peg_1216.
- 3-Methyl-2-oxobutanoate + H2O + 5-10-Methylenetetrahydrofolate ⇌ Tetrahydrofolate + 2-Dehydropantoate in the cytosol. 5,10-Methylenetetrahydrofolate:3-methyl-2-oxobutanoate (EC 2.1.2.11), encoded by GAP.
- NADP + Pantoate ⇌ H+ + NADPH + 2-Dehydropantoate in the cytosol. (R)-Pantoate:NADP+ 2-oxidoreductase (EC 1.1.1.169), encoded by peg_354 or peg_2735 or peg_2628.

Subsystem: Pantothenate and CoA biosynthesis